Pantoea.dispersa_6_model (LanCong07/maize), a genome-scale metabolic model of Pantoea dispersa: subsystems with one or two reactions
The model file names no subsystems; reactions are grouped by the subsystem or pathway that their identifiers have in BiGG, VMH, KEGG or MetaCyc, so a group may be only a fragment of its pathway.

Membrane Lipid Metabolism
- 2 Acetyl-CoA <=> Acetoacetyl-CoA + CoA in the cytosol. Acetyl-CoA C-acetyltransferase (EC 2.3.1.9), no gene assigned.

Alanine and Aspartate Metabolism
- 2-Oxoglutarate + L-Alanine <=> L-Glutamate + Pyruvate in the cytosol. L-alanine transaminase (EC 2.6.1.2), no gene assigned.

Glycolysis / Gluconeogenesis
- Ethanol + NADP+ <=> Acetaldehyde + H+ + NADPH in the cytosol. Alcohol dehydrogenase (ethanol, NADP) (EC 1.1.1.1, 1.1.1.184, 1.1.1.2, 1.1.1.21, 1.1.1.71), no gene assigned.
- Dihydroxyacetone phosphate <=> Glyceraldehyde 3-phosphate in the cytosol. Triose-phosphate isomerase (EC 5.3.1.1), no gene assigned.

Alternate Carbon Metabolism
- Acetaldehyde + H2O + NADP+ => Acetate + 2 H+ + NADPH in the cytosol. Aldehyde dehydrogenase (acetaldehyde, NADP) (EC 1.2.1.-, 1.2.1.4, 1.2.1.5), no gene assigned.
- Alpha-D-Ribose 1-phosphate <=> Alpha-D-Ribose 5-phosphate in the cytosol. Phosphopentomutase (EC 5.4.2.2, 5.4.2.7), no gene assigned.

Ubiquinone and other terpenoid-quinone biosynthesis
- 2-Demethylmenaquinol 8 + S-Adenosyl-L-methionine => S-Adenosyl-L-homocysteine + 3 H+ + Menaquinone 8 in the cytosol. AMMQLT8_2, no gene assigned.

Amino Acid Metabolism
- Glycine-glycine-glutamine tripeptide + H2O => L-Glutamine + 2 Glycine in the cytosol. Aminopeptidase, no gene assigned.
- H2O + Serine-glutamine-glycine tripeptide => L-Glutamate + Glycine + L-Serine in the cytosol. Aminopeptidase, no gene assigned.

Purine metabolism
- ATP + Reduced FMN => DATP + FMN C17H19N4O9P + H2O in the cytosol. ANTDR, no gene assigned.
- Reduced FMN + GTP => DGTP + FMN C17H19N4O9P + H2O in the cytosol. RNTR2_2, no gene assigned.

Amino acids and related molecules
- L-Arginine + ATP <=> ADP + L Arginine phosphate + H+ in the cytosol. ATPL arginine N phosphotransferase (EC 2.7.3.3), no gene assigned.

Aromatic Compound degradation
- CoA + 4 H+ + O-Succinylbenzoyl-CoA <=> Benzoyl-CoA + Succinyl-CoA in the cytosol. Benzoylsuccinyl-CoA thiolase, no gene assigned.
- Benzoate + 4 H+ + Succinyl-CoA <=> Benzoyl-CoA + Succinate in the cytosol. Succinyl:benzoate CoA transferase, no gene assigned.

Nitrogen metabolism
- ATP + CO2 + Ammonium <=> ADP + Carbamoyl phosphate + 2 H+ in the cytosol. Carbamate kinase (EC 2.7.2.2), no gene assigned.

Fatty Acid Metabolism
- ATP + 9 CoA + 8 FAD + 8 H2O + 8 NAD+ + Octadecanoate (n-C18:0) => 9 Acetyl-CoA + AMP + 8 FADH2 + 8 H+ + 8 NADH + Diphosphate in the cytosol. Fatty acid oxidation (octadecanoate), no gene assigned.

Methane metabolism
- Formate + NAD+ => CO2 + NADH in the cytosol. Formate dehydrogenase (EC 1.2.1.2), encoded by bin1_fa_12.

Folate Metabolism
- ATP + Formate + 5,6,7,8-Tetrahydrofolate => 10-Formyltetrahydrofolate + ADP + Phosphate in the cytosol. Formate-tetrahydrofolate ligase (EC 6.3.4.3), no gene assigned.
- Glycine + NAD+ + 5,6,7,8-Tetrahydrofolate => CO2 + 5,10-Methylenetetrahydrofolate + NADH + Ammonium in the cytosol. Glycine Cleavage System (EC 1.4.4.2, 1.8.1.4, 2.1.2.10), encoded by bin1_fa_10.

Glycine and Serine Metabolism
- L-Serine + 5,6,7,8-Tetrahydrofolate <=> Glycine + H2O + 5,10-Methylenetetrahydrofolate in the cytosol. Glycine hydroxymethyltransferase, reversible (EC 2.1.2.1), no gene assigned.

Glutamate metabolism
- ATP + L-Glutamate + Ammonium => ADP + L-Glutamine + H+ + Phosphate in the cytosol. Glutamine synthetase (EC 6.3.1.2), no gene assigned.

Butanoate metabolism
- CO2 + H2O <=> H+ + Bicarbonate in the cytosol. HCO3 equilibration reaction (EC 4.2.1.1), spontaneous (no gene).

Transport, ABC system
- ATP [cytosol] + H2O [cytosol] + L-Homocysteine [periplasm] => ADP [cytosol] + H+ [cytosol] + L-Homocysteine [cytosol] + Phosphate [cytosol]. L hcys L transport via ABC system  periplasm, no gene assigned.

Cholesterol metabolism
- Acetoacetyl-CoA + Acetyl-CoA + H2O => CoA + H+ + Hydroxymethylglutaryl CoA in the cytosol. Hydroxymethylglutaryl CoA synthase (EC 2.3.3.10), no gene assigned.

Vitamins and Cofactor Biosynthesis
- FADH2 + H+ + 5,10-Methylenetetrahydrofolate => 5-Methyltetrahydrofolate + FAD in the cytosol. 5,10-methylenetetrahydrofolate reductase (FADH2) (EC 1.7.99.5), no gene assigned.

Oxidoreduction of electron transfer metabolites
- 4.5 H+ [cytosol] + NADH [cytosol] + Ubiquinone-8 [cytosol] => 3.5 H+ [extracellular space] + NAD+ [cytosol] + Ubiquinol-8 [cytosol]. NADH dehydrogenase (ubiquinone-8 & 3.5 protons) (EC 1.6.5.3), no gene assigned.

Nicotinate and nicotinamide metabolism
- H+ + Nicotinate + 5-Phospho-alpha-D-ribose 1-diphosphate <=> Nicotinate D-ribonucleotide + Diphosphate in the cytosol. NAPRTase (rev) (EC 2.4.2.11), no gene assigned.

ATP-driven transport
- ATP [cytosol] + H2O [cytosol] + L-Phenylalanine [extracellular space] => ADP [cytosol] + H+ [cytosol] + L-Phenylalanine [cytosol] + Phosphate [cytosol]. PHEabc, no gene assigned.
- ATP [cytosol] + H2O [cytosol] + L-Tyrosine [extracellular space] => ADP [cytosol] + H+ [cytosol] + Phosphate [cytosol] + L-Tyrosine [cytosol]. TYRabc, no gene assigned.

Inorganic polyphosphates metabolism
- 47 GDP + Polyphosphate 50 => 47 GTP + Inorganic triphosphate in the cytosol. Polyphosphate utilization  GDP dependent, no gene assigned.
- 47 ATP + Inorganic triphosphate <=> 47 ADP + Polyphosphate 50 in the cytosol. Polyphosphate kinase  PolyP synthesis, no gene assigned.

CoA Biosynthesis
- D-4'-Phosphopantothenate + ATP + L-Cysteine => N-((R)-4-Phosphopantothenoyl)-L-cysteine + AMP + H+ + Diphosphate in the cytosol. 4'-Phosphopantothenate:L-cysteine ligase (EC 6.3.2.5), no gene assigned.

Purine metabolism (De novo)
- ATP + 2-(Formamido)-N1-(5-phospho-D-ribosyl)acetamidine => ADP + 5-amino-1-(5-phospho-D-ribosyl)imidazole + Phosphate + H+ in the cytosol. Phosphoribosylformylglycinamidine cyclo-ligase (EC 6.3.3.1), no gene assigned.

Pyrimidine metabolism
- CTP + Reduced FMN => DCTP + FMN C17H19N4O9P + H2O in the cytosol. RNTR3_2, no gene assigned.

Glycerophospholipid metabolism
- 5 H+ + 3 NADH + Sulfite => 3 H2O + Hydrogen sulfide + 3 NAD+ in the cytosol. Sulfite reductase, no gene assigned.

MAL transport
- L-Malate [cytosol] + Succinate [extracellular space] <=> L-Malate [extracellular space] + Succinate [cytosol]. SUCMALt, no gene assigned.

Phosphate and sulfur
- 3 H2O + Hydrogen sulfide + 3 NADP+ <=> 5 H+ + 3 NADPH + Sulfite in the cytosol. Sulfite reductase  NADPH2 (EC 1.8.1.2), no gene assigned.

Folate biosynthesis
- Folate + 2 H+ + 2 NADH => 2 NAD+ + 5,6,7,8-Tetrahydrofolate in the cytosol. 5,6,7,8-Tetrahydrofolate:NAD+ oxidoreductase (EC 1.5.1.3), no gene assigned.

Thiamine metabolism
- H2O + Thiamin monophosphate => Phosphate + Thiamin in the cytosol. Thiamin phosphatase (EC 3.1.3.2), no gene assigned.

Tyrosine, Tryptophan, and Phenylalanine Metabolism
- H2O + L-Tryptophan <=> Indole + Ammonium + Pyruvate in the cytosol. Tryptophanase (L-tryptophan) (EC 4.1.99.1), no gene assigned.

PEP-dependent transporter
- H2O [cytosol] + Phosphoenolpyruvate [cytosol] + UDP-N-acetyl-3-O-(1-carboxyvinyl)-D-glucosamine [extracellular space] => 3 H+ [cytosol] + Phosphate [cytosol] + Pyruvate [cytosol] + UDP-N-acetyl-3-O-(1-carboxyvinyl)-D-glucosamine [cytosol]. UACCpts, no gene assigned.

Aminosugar metabolism
- H2O + UDP-N-acetyl-D-glucosamine <=> N-Acetyl-D-mannosamine + H+ + UDP in the cytosol. UDP-N-acetyl-D-glucosamine 2-epimerase (Hydrolysis) (EC 3.2.1.183, 5.1.3.14, 5.1.3.7), no gene assigned.

Amino sugar and nucleotide sugar metabolism
- H+ + NADH + UDP-N-acetyl-3-O-(1-carboxyvinyl)-D-glucosamine => NAD+ + UDP-N-acetylmuramate in the cytosol. UAGHD, no gene assigned.

Biomass and maintenance functions
- ATP + H2O => ADP + H+ + Phosphate in the cytosol. ATP maintenance requirement (EC 3.6.1.15, 3.6.1.3, 3.6.1.5), no gene assigned.